AGORA2 Enterococcus sp GMD3E: Nucleotide salvage pathway
Organism: Enterococcus sp GMD3E
4 reactions and 3 genes.

1. Adenine Phosphoribosyltransferase, EC 2.4.2.7, 2.4.2.8
   Adenine + 5-Phospho-alpha-D-ribose 1-diphosphate → AMP + Diphosphate  (cytosol)
   Genes: GMD3E_RS22540

2. Guanine Phosphoribosyltransferase, EC 2.4.2.22, 2.4.2.7, 2.4.2.8
   Guanine + 5-Phospho-alpha-D-ribose 1-diphosphate → GMP + Diphosphate  (cytosol)
   Genes: GMD3E_RS13315

3. Hypoxanthine Phosphoribosyltransferase (Hypoxanthine), EC 2.4.2.8
   Hypoxanthine + 5-Phospho-alpha-D-ribose 1-diphosphate → IMP + Diphosphate  (cytosol)
   Genes: GMD3E_RS13315

4. uracil phosphoribosyltransferase, EC 2.4.2.9
   5-Phospho-alpha-D-ribose 1-diphosphate + uracil → Diphosphate + UMP  (cytosol)
   Genes: GMD3E_RS21995 and GMD3E_RS21995